Pathway: Novobiocin biosynthesis - Zymomonas mobilis subsp. mobilis NCIMB 11163
KEGG pathway zmn00401
Organism: Zymomonas mobilis subsp. mobilis NCIMB 11163 (Prokaryotes > Bacteria > Alphaproteobacteria > Zymomonas)
The steps and any description are KEGG's general ones. This genome's genes are matched to them by orthology.
Class: Metabolism > Biosynthesis of other secondary metabolites

## Reactions
L-Tyrosine <=> 3-(4-Hydroxyphenyl)pyruvate. L-Tyrosine + 2-Oxoglutarate <=> 3-(4-Hydroxyphenyl)pyruvate + L-Glutamate (R00734, EC 2.6.1.1, 2.6.1.57, 2.6.1.9). Catalysed by aspartate aminotransferase: Za10_0896; histidinol-phosphate aminotransferase: Za10_0693, Za10_0825, Za10_1175; aromatic-amino-acid transaminase: Za10_0361.
Prephenate => 3-(4-Hydroxyphenyl)pyruvate. Prephenate + NAD+ <=> 3-(4-Hydroxyphenyl)pyruvate + CO2 + NADH + H+ (R01728, EC 1.3.1.12). Catalysed by cyclohexadieny/prephenate dehydrogenase: Za10_0826.
